Pathway: Biosynthesis of secondary metabolites - Candidatus Lokiarchaeum sp. GC14_75 (part 1 of 2)
KEGG pathway loki01110
Organism: Candidatus Lokiarchaeum sp. GC14_75 (Prokaryotes > Archaea > Promethearchaeota > Lokiarchaeum)
Genes are placed on KEGG's reference pathway by orthology. The organism may not use every step.
Class: Pathway map

## C5 isoprenoid biosynthesis, mevalonate pathway, archaea (module M00849, complete in this genome)
1) Acetyl-CoA <=> Acetoacetyl-CoA. 2 Acetyl-CoA <=> CoA + Acetoacetyl-CoA (R00238, EC 2.3.1.16, 2.3.1.9). Catalysed by acetyl-CoA C-acetyltransferase: Lokiarch_01860, Lokiarch_03260, Lokiarch_20980, Lokiarch_21030, Lokiarch_21040, Lokiarch_39640, Lokiarch_44660, Lokiarch_44670, Lokiarch_49290; acetyl-CoA acyltransferase: fadA_1 (Lokiarch_04580), fadA_2 (Lokiarch_13360), fadA_3 (Lokiarch_40580).
2) Acetoacetyl-CoA + Acetyl-CoA <=> (S)-3-Hydroxy-3-methylglutaryl-CoA. (S)-3-Hydroxy-3-methylglutaryl-CoA + CoA <=> Acetyl-CoA + H2O + Acetoacetyl-CoA (R01978, EC 2.3.3.10). Catalysed by hydroxymethylglutaryl-CoA synthase: pksG (Lokiarch_22600).
3) (S)-3-Hydroxy-3-methylglutaryl-CoA <=> (R)-Mevalonate. (R)-Mevalonate + CoA + 2 NAD+ <=> (S)-3-Hydroxy-3-methylglutaryl-CoA + 2 NADH + 2 H+ (R02081, EC 1.1.1.88). Catalysed by hydroxymethylglutaryl-CoA reductase: mvaA (Lokiarch_22660).
4) (R)-Mevalonate <=> (R)-5-Phosphomevalonate. ATP + (R)-Mevalonate <=> ADP + (R)-5-Phosphomevalonate (R02245, EC 2.7.1.36). Catalysed by mevalonate kinase: mvk (Lokiarch_22760).
5) (R)-5-Phosphomevalonate <=> trans-Anhydromevalonate 5-phosphate. (R)-5-Phosphomevalonate <=> trans-Anhydromevalonate 5-phosphate + H2O (R12894, EC 4.2.1.182). Catalysed by phosphomecalonate degydratase small subunit: Lokiarch_22750; phosphomecalonate degydratase large subunit: Lokiarch_22740.
6) trans-Anhydromevalonate 5-phosphate <=> Isopentenyl phosphate. trans-Anhydromevalonate 5-phosphate <=> Isopentenyl phosphate + CO2 (R12895, EC 4.1.1.126). Catalysed by flavin prenyltransferase: bsdB (Lokiarch_22800); anhydromevalonate phosphate decarboxylase: ubiD (Lokiarch_22670).
7) From the product of step 3: (R)-Mevalonate <=> (R)-Mevalonate 3-phosphate. Reaction R10779. No gene is listed for this step.
8) (R)-Mevalonate 3-phosphate <=> (R)-Mevalonate 3,5-bisphosphate. Reaction R10780. No gene is listed for this step.
9) (R)-Mevalonate 3,5-bisphosphate <=> Isopentenyl phosphate. Reaction R10781. No gene is listed for this step.
10) Isopentenyl phosphate <=> Isopentenyl diphosphate. ATP + Isopentenyl phosphate <=> ADP + Isopentenyl diphosphate (R10093, EC 2.7.4.26). Catalysed by isopentenyl phosphate kinase: Lokiarch_22770.
11) Isopentenyl diphosphate <=> Dimethylallyl diphosphate (R01123, EC 5.3.3.2). Catalysed by isopentenyl-diphosphate Delta-isomerase: fni (Lokiarch_22780).

## Tryptophan biosynthesis, chorismate => tryptophan (module M00023, complete in this genome)
1) Chorismate <=> Anthranilate. Chorismate + Ammonia <=> Anthranilate + Pyruvate + H2O (R00985, EC 4.1.3.27). Catalysed by anthranilate synthase component I: trpE_1 (Lokiarch_07130), trpE_2 (Lokiarch_42360); anthranilate synthase component II: pabA_1 (Lokiarch_07140), pabA_2 (Lokiarch_42370). Alternatively: Chorismate + L-Glutamine <=> Anthranilate + Pyruvate + L-Glutamate (R00986, EC 4.1.3.27). Catalysed by anthranilate synthase component I: trpE_1, trpE_2; anthranilate synthase component II: pabA_1, pabA_2.
2) Anthranilate <=> N-(5-Phospho-D-ribosyl)anthranilate. N-(5-Phospho-D-ribosyl)anthranilate + Diphosphate <=> Anthranilate + 5-Phospho-alpha-D-ribose 1-diphosphate (R01073, EC 2.4.2.18). Catalysed by anthranilate phosphoribosyltransferase: trpD (Lokiarch_42300).
3) N-(5-Phospho-D-ribosyl)anthranilate <=> 1-(2-Carboxyphenylamino)-1-deoxy-D-ribulose 5-phosphate (R03509, EC 5.3.1.24). Catalysed by phosphoribosylanthranilate isomerase: trpF (Lokiarch_42320).
4) 1-(2-Carboxyphenylamino)-1-deoxy-D-ribulose 5-phosphate <=> Indoleglycerol phosphate. 1-(2-Carboxyphenylamino)-1-deoxy-D-ribulose 5-phosphate <=> Indoleglycerol phosphate + CO2 + H2O (R03508, EC 4.1.1.48). Catalysed by indole-3-glycerol phosphate synthase: trpC (Lokiarch_42310).
5) Indoleglycerol phosphate <=> L-Tryptophan. L-Serine + Indoleglycerol phosphate <=> L-Tryptophan + D-Glyceraldehyde 3-phosphate + H2O (R02722, EC 4.2.1.20). Catalysed by tryptophan synthase alpha chain: trpA (Lokiarch_42340); tryptophan synthase beta chain: trpB1 (Lokiarch_42330); tryptophan synthase beta chain: trpB (Lokiarch_50780).

## Leucine biosynthesis, 2-oxoisovalerate => 2-oxoisocaproate (module M00432, complete in this genome)
1) 3-Methyl-2-oxobutanoic acid + Acetyl-CoA <=> alpha-Isopropylmalate. alpha-Isopropylmalate + CoA <=> Acetyl-CoA + 3-Methyl-2-oxobutanoic acid + H2O (R01213, EC 2.3.3.13). Catalysed by 2-isopropylmalate synthase: leuA_3 (Lokiarch_28270), leuA_5 (Lokiarch_47340).
2) alpha-Isopropylmalate <=> (2R,3S)-3-Isopropylmalate. alpha-Isopropylmalate <=> 2-Isopropylmaleate + H2O (R03968, EC 4.2.1.33). Catalysed by 3-isopropylmalate/(R)-2-methylmalate dehydratase large subunit: dmdA_1 (Lokiarch_28280), leuC_1 (Lokiarch_39930), dmdA_3 (Lokiarch_47350); 3-isopropylmalate/(R)-2-methylmalate dehydratase small subunit: Lokiarch_28290, leuD_1 (Lokiarch_39940), Lokiarch_47360, leuD_2 (Lokiarch_51750). Then: (2R,3S)-3-Isopropylmalate <=> 2-Isopropylmaleate + H2O (R04001, EC 4.2.1.33). Catalysed by 3-isopropylmalate/(R)-2-methylmalate dehydratase large subunit: dmdA_1, leuC_1, dmdA_3; 3-isopropylmalate/(R)-2-methylmalate dehydratase small subunit: Lokiarch_28290, leuD_1, Lokiarch_47360, leuD_2.
3) (2R,3S)-3-Isopropylmalate => 4-Methyl-2-oxopentanoate. (2R,3S)-3-Isopropylmalate + NAD+ <=> (2S)-2-Isopropyl-3-oxosuccinate + NADH + H+ (R04426, EC 1.1.1.85). Catalysed by 3-isopropylmalate dehydrogenase: leuB (Lokiarch_38570). Then: 4-Methyl-2-oxopentanoate + CO2 <=> (2S)-2-Isopropyl-3-oxosuccinate (R01652). Non-enzymatic.

## C10-C20 isoprenoid biosynthesis, bacteria (module M00364, complete in this genome)
1) Dimethylallyl diphosphate + Isopentenyl diphosphate <=> Geranyl diphosphate. Dimethylallyl diphosphate + Isopentenyl diphosphate <=> Diphosphate + Geranyl diphosphate (R01658, EC 2.5.1.1). Catalysed by geranylgeranyl diphosphate synthase, type I: gds_1 (Lokiarch_21110), gds_2 (Lokiarch_21470), gds_3 (Lokiarch_22810).
2) Geranyl diphosphate + Isopentenyl diphosphate <=> trans,trans-Farnesyl diphosphate. Geranyl diphosphate + Isopentenyl diphosphate <=> Diphosphate + trans,trans-Farnesyl diphosphate (R02003, EC 2.5.1.10). Catalysed by geranylgeranyl diphosphate synthase, type I: gds_1, gds_2, gds_3.
3) trans,trans-Farnesyl diphosphate + Isopentenyl diphosphate <=> Geranylgeranyl diphosphate. trans,trans-Farnesyl diphosphate + Isopentenyl diphosphate <=> Diphosphate + Geranylgeranyl diphosphate (R02061, EC 2.5.1.29). Catalysed by geranylgeranyl diphosphate synthase, type I: gds_1, gds_2, gds_3.

## Cysteine biosynthesis, serine => cysteine (module M00021, complete in this genome)
1) L-Serine <=> O-Acetyl-L-serine. L-Serine + Acetyl-CoA <=> O-Acetyl-L-serine + CoA (R00586, EC 2.3.1.30). Catalysed by serine O-acetyltransferase: cysE_1 (Lokiarch_29880), cysE_2 (Lokiarch_30630).
2) O-Acetyl-L-serine + Hydrogen sulfide <=> L-Cysteine. O-Acetyl-L-serine + Hydrogen sulfide <=> L-Cysteine + Acetate (R00897, EC 2.5.1.47). Catalysed by cysteine synthase: cysK_1 (Lokiarch_22980).

## Histidine biosynthesis, PRPP => histidine (module M00026, partly present)
1) 5-Phospho-alpha-D-ribose 1-diphosphate <=> 1-(5-Phospho-D-ribosyl)-ATP. 1-(5-Phospho-D-ribosyl)-ATP + Diphosphate <=> ATP + 5-Phospho-alpha-D-ribose 1-diphosphate (R01071, EC 2.4.2.17). Catalysed by ATP phosphoribosyltransferase: hisG (Lokiarch_12990).
2) 1-(5-Phospho-D-ribosyl)-ATP <=> Phosphoribosyl-AMP. Reaction R04035. No gene is listed for this step.
3) Phosphoribosyl-AMP <=> 5-(5-Phospho-D-ribosylaminoformimino)-1-(5-phosphoribosyl)-imidazole-4-carboxamide. Phosphoribosyl-AMP + H2O <=> 5-(5-Phospho-D-ribosylaminoformimino)-1-(5-phosphoribosyl)-imidazole-4-carboxamide (R04037, EC 3.5.4.19). Catalysed by phosphoribosyl-AMP cyclohydrolase: hisI (Lokiarch_01190).
4) 5-(5-Phospho-D-ribosylaminoformimino)-1-(5-phosphoribosyl)-imidazole-4-carboxamide <=> N-(5'-Phospho-D-1'-ribulosylformimino)-5-amino-1-(5''-phospho-D-ribosyl)-4-imidazolecarboxamide (R04640, EC 5.3.1.16). Catalysed by phosphoribosylformimino-5-aminoimidazole carboxamide ribotide isomerase: hisA_1 (Lokiarch_14200), hisA_2 (Lokiarch_34000), hisA_3 (Lokiarch_46560).
5) N-(5'-Phospho-D-1'-ribulosylformimino)-5-amino-1-(5''-phospho-D-ribosyl)-4-imidazolecarboxamide <=> D-erythro-1-(Imidazol-4-yl)glycerol 3-phosphate. Reaction R04558. No gene is listed for this step.
6) D-erythro-1-(Imidazol-4-yl)glycerol 3-phosphate <=> 3-(Imidazol-4-yl)-2-oxopropyl phosphate. D-erythro-1-(Imidazol-4-yl)glycerol 3-phosphate <=> 3-(Imidazol-4-yl)-2-oxopropyl phosphate + H2O (R03457, EC 4.2.1.19). Catalysed by imidazoleglycerol-phosphate dehydratase: hisB (Lokiarch_51390).
7) 3-(Imidazol-4-yl)-2-oxopropyl phosphate <=> L-Histidinol phosphate. L-Histidinol phosphate + 2-Oxoglutarate <=> 3-(Imidazol-4-yl)-2-oxopropyl phosphate + L-Glutamate (R03243, EC 2.6.1.9). Catalysed by histidinol-phosphate aminotransferase: hisC_1 (Lokiarch_12500), hisC_3 (Lokiarch_14160).
8) L-Histidinol phosphate <=> L-Histidinol. L-Histidinol phosphate + H2O <=> L-Histidinol + Orthophosphate (R03013, EC 3.1.3.15). Catalysed by histidinol-phosphatase (PHP family): Lokiarch_03680, hisK_1 (Lokiarch_13550), Lokiarch_18190, hisK_2 (Lokiarch_45020).
9) L-Histidinol <=> L-Histidinal. L-Histidinol + NAD+ <=> L-Histidinal + NADH + H+ (R03012, EC 1.1.1.23). Catalysed by histidinol dehydrogenase: hisD (Lokiarch_13000).
10) L-Histidinal <=> L-Histidine. L-Histidinal + H2O + NAD+ <=> L-Histidine + NADH + H+ (R01163, EC 1.1.1.23). Catalysed by histidinol dehydrogenase: hisD.

## Heme biosynthesis, plants and bacteria, glutamate => heme (module M00121, partly present)
1) L-Glutamate <=> L-Glutamyl-tRNA(Glu). tRNA(Glu) + L-Glutamate + ATP <=> L-Glutamyl-tRNA(Glu) + Diphosphate + AMP (R05578, EC 6.1.1.17). Catalysed by glutamyl-tRNA synthetase: gltX (Lokiarch_26460), Lokiarch_38060.
2) L-Glutamyl-tRNA(Glu) <=> (S)-4-Amino-5-oxopentanoate. L-Glutamyl-tRNA(Glu) + NADPH + H+ <=> (S)-4-Amino-5-oxopentanoate + tRNA(Glu) + NADP+ (R04109, EC 1.2.1.70). Catalysed by glutamyl-tRNA reductase: hemA_1 (Lokiarch_29940), hemA_2 (Lokiarch_30560).
3) (S)-4-Amino-5-oxopentanoate <=> 5-Aminolevulinate. 5-Aminolevulinate <=> (S)-4-Amino-5-oxopentanoate (R02272, EC 5.4.3.8). Catalysed by glutamate-1-semialdehyde 2,1-aminomutase: hemL_1 (Lokiarch_19180), hemL_2 (Lokiarch_20200), hemL_4 (Lokiarch_29920), hemL_6 (Lokiarch_30600), hemL_7 (Lokiarch_49050).
4) 5-Aminolevulinate <=> Porphobilinogen. 2 5-Aminolevulinate <=> Porphobilinogen + 2 H2O (R00036, EC 4.2.1.24). Catalysed by porphobilinogen synthase: hemB_1 (Lokiarch_29930), hemB_2 (Lokiarch_30610).
5) Porphobilinogen <=> Hydroxymethylbilane. 4 Porphobilinogen + H2O <=> Hydroxymethylbilane + 4 Ammonia (R00084, EC 2.5.1.61). Catalysed by hydroxymethylbilane synthase: hemC_1 (Lokiarch_29910), hemC_2 (Lokiarch_30550).
6) Hydroxymethylbilane <=> Uroporphyrinogen III. Hydroxymethylbilane <=> Uroporphyrinogen III + H2O (R03165, EC 4.2.1.75). Catalysed by uroporphyrinogen-III synthase: Lokiarch_29890; uroporphyrinogen III methyltransferase / synthase: sumT_2 (Lokiarch_30540).
7) Uroporphyrinogen III <=> Coproporphyrinogen III. Uroporphyrinogen III <=> Coproporphyrinogen III + 4 CO2 (R03197, EC 4.1.1.37). Catalysed by uroporphyrinogen decarboxylase: mtsA_2 (Lokiarch_13990), mtsA_4 (Lokiarch_19340), Lokiarch_23310, hemE_2 (Lokiarch_23690), mtsA_5 (Lokiarch_36810), hemE_3 (Lokiarch_36870), Lokiarch_46410.
8) Coproporphyrinogen III <=> Protoporphyrinogen IX. Reaction R03220 or R06895. No gene is listed for this step.
9) Protoporphyrinogen IX => Protoporphyrin. Reaction R03222 or R09489 or R12605. No gene is listed for this step.
10) Protoporphyrin <=> Heme. Reaction R00310. No gene is listed for this step.

## Siroheme biosynthesis, glutamyl-tRNA => siroheme (module M00846, partly present)
1) L-Glutamyl-tRNA(Glu) <=> (S)-4-Amino-5-oxopentanoate. Reaction R04109 (hemA_1, hemA_2), as in step 2 of module M00121.
2) (S)-4-Amino-5-oxopentanoate <=> 5-Aminolevulinate. Reaction R02272 (hemL_1, hemL_2, hemL_4, hemL_6, hemL_7), as in step 3 of module M00121.
3) 5-Aminolevulinate <=> Porphobilinogen. Reaction R00036 (hemB_1, hemB_2), as in step 4 of module M00121.
4) Porphobilinogen <=> Hydroxymethylbilane. Reaction R00084 (hemC_1, hemC_2), as in step 5 of module M00121.
5) Hydroxymethylbilane <=> Uroporphyrinogen III. Reaction R03165 (Lokiarch_29890, sumT_2), as in step 6 of module M00121.
6) Uroporphyrinogen III <=> Precorrin 2. 2 S-Adenosyl-L-methionine + Uroporphyrinogen III <=> 2 S-Adenosyl-L-homocysteine + Precorrin 2 (R03194, EC 2.1.1.107). Catalysed by uroporphyrin-III C-methyltransferase: sumT_1 (Lokiarch_29900); uroporphyrinogen III methyltransferase / synthase: sumT_2.
7) Precorrin 2 <=> Sirohydrochlorin. Precorrin 2 + NAD+ <=> Sirohydrochlorin + NADH + H+ (R03947, EC 1.3.1.76). Catalysed by precorrin-2 dehydrogenase: cysG_1 (Lokiarch_29950).
8) Sirohydrochlorin <=> Siroheme. Reaction R02864. No gene is listed for this step.

## Lysine biosynthesis, DAP aminotransferase pathway, aspartate => lysine (module M00527, partly present)
1) L-Aspartate <=> 4-Phospho-L-aspartate. ATP + L-Aspartate <=> ADP + 4-Phospho-L-aspartate (R00480, EC 2.7.2.4). Catalysed by bifunctional aspartokinase / homoserine dehydrogenase 1: Lokiarch_21900.
2) 4-Phospho-L-aspartate <=> L-Aspartate 4-semialdehyde. Reaction R02291. No gene is listed for this step.
3) L-Aspartate 4-semialdehyde <=> (2S,4S)-4-Hydroxy-2,3,4,5-tetrahydrodipicolinate. L-Aspartate 4-semialdehyde + Pyruvate <=> (2S,4S)-4-Hydroxy-2,3,4,5-tetrahydrodipicolinate + H2O (R10147, EC 4.3.3.7). Catalysed by 4-hydroxy-tetrahydrodipicolinate synthase: dapA (Lokiarch_43250).
4) (2S,4S)-4-Hydroxy-2,3,4,5-tetrahydrodipicolinate <=> 2,3,4,5-Tetrahydrodipicolinate. Reaction R04198 or R04199. No gene is listed for this step.
5) 2,3,4,5-Tetrahydrodipicolinate <=> LL-2,6-Diaminoheptanedioate. LL-2,6-Diaminoheptanedioate + 2-Oxoglutarate <=> 2,3,4,5-Tetrahydrodipicolinate + L-Glutamate + H2O (R07613, EC 2.6.1.83). Catalysed by LL-diaminopimelate aminotransferase: dapL (Lokiarch_05320).
6) LL-2,6-Diaminoheptanedioate <=> meso-2,6-Diaminoheptanedioate (R02735, EC 5.1.1.7). Catalysed by diaminopimelate epimerase: dapF_1 (Lokiarch_02200), dapF_2 (Lokiarch_43020).
7) meso-2,6-Diaminoheptanedioate <=> L-Lysine. meso-2,6-Diaminoheptanedioate <=> L-Lysine + CO2 (R00451, EC 4.1.1.20). Catalysed by diaminopimelate decarboxylase: btrK (Lokiarch_34170).

## Shikimate pathway, phosphoenolpyruvate + erythrose-4P => chorismate (module M00022, partly present)
1) Phosphoenolpyruvate + D-Erythrose 4-phosphate <=> 2-Dehydro-3-deoxy-D-arabino-heptonate 7-phosphate. Reaction R01826. No gene is listed for this step.
2) 2-Dehydro-3-deoxy-D-arabino-heptonate 7-phosphate <=> 3-Dehydroquinate. Reaction R03083. No gene is listed for this step.
3) 3-Dehydroquinate <=> 3-Dehydroshikimate. 3-Dehydroquinate <=> 3-Dehydroshikimate + H2O (R03084, EC 4.2.1.10). Catalysed by 3-dehydroquinate dehydratase I: aroD (Lokiarch_53090).
4) 3-Dehydroshikimate <=> Shikimate. Shikimate + NADP+ <=> 3-Dehydroshikimate + NADPH + H+ (R02413, EC 1.1.1.25). Catalysed by shikimate dehydrogenase: aroE (Lokiarch_39880).
5) Shikimate <=> Shikimate 3-phosphate. ATP + Shikimate <=> ADP + Shikimate 3-phosphate (R02412, EC 2.7.1.71). Catalysed by shikimate kinase: aroK (Lokiarch_39860).
6) Shikimate 3-phosphate <=> 5-O-(1-Carboxyvinyl)-3-phosphoshikimate. Phosphoenolpyruvate + Shikimate 3-phosphate <=> Orthophosphate + 5-O-(1-Carboxyvinyl)-3-phosphoshikimate (R03460, EC 2.5.1.19). Catalysed by 3-phosphoshikimate 1-carboxyvinyltransferase: aroA (Lokiarch_01020).
7) 5-O-(1-Carboxyvinyl)-3-phosphoshikimate <=> Chorismate. 5-O-(1-Carboxyvinyl)-3-phosphoshikimate <=> Chorismate + Orthophosphate (R01714, EC 4.2.3.5). Catalysed by chorismate synthase: aroC (Lokiarch_01010).

## Threonine biosynthesis, aspartate => homoserine => threonine (module M00018, partly present)
1) L-Aspartate <=> 4-Phospho-L-aspartate. Reaction R00480 (Lokiarch_21900), as in step 1 of module M00527.
2) 4-Phospho-L-aspartate <=> L-Aspartate 4-semialdehyde. Reaction R02291. No gene is listed for this step.
3) L-Aspartate 4-semialdehyde <=> L-Homoserine. L-Homoserine + NAD+ <=> L-Aspartate 4-semialdehyde + NADH + H+ (R01773, EC 1.1.1.3). Catalysed by homoserine dehydrogenase: hom_1 (Lokiarch_15470), hom_2 (Lokiarch_42930); bifunctional aspartokinase / homoserine dehydrogenase 1: Lokiarch_21900. Alternatively: L-Homoserine + NADP+ <=> L-Aspartate 4-semialdehyde + NADPH + H+ (R01775, EC 1.1.1.3). Catalysed by homoserine dehydrogenase: hom_1, hom_2; bifunctional aspartokinase / homoserine dehydrogenase 1: Lokiarch_21900.
4) L-Homoserine <=> O-Phospho-L-homoserine. ATP + L-Homoserine <=> ADP + O-Phospho-L-homoserine (R01771, EC 2.7.1.39). Catalysed by phosphoserine / homoserine phosphotransferase: Lokiarch_15350, Lokiarch_18490.
5) O-Phospho-L-homoserine <=> L-Threonine. O-Phospho-L-homoserine + H2O <=> L-Threonine + Orthophosphate (R01466, EC 4.2.3.1). Catalysed by threonine synthase: thrC_1 (Lokiarch_15450), thrC_2 (Lokiarch_42950).

## Pantothenate biosynthesis, valine/L-aspartate => pantothenate (module M00119, partly present)
1) L-Valine <=> 3-Methyl-2-oxobutanoic acid. L-Valine + 2-Oxoglutarate <=> 3-Methyl-2-oxobutanoic acid + L-Glutamate (R01214, EC 2.6.1.42). Catalysed by branched-chain amino acid aminotransferase: ilvK_1 (Lokiarch_04200), ilvK_2 (Lokiarch_53210).
2) 3-Methyl-2-oxobutanoic acid <=> 2-Dehydropantoate. 5,10-Methylenetetrahydrofolate + 3-Methyl-2-oxobutanoic acid + H2O <=> Tetrahydrofolate + 2-Dehydropantoate (R01226, EC 2.1.2.11). Catalysed by 3-methyl-2-oxobutanoate hydroxymethyltransferase: panB_1 (Lokiarch_33580), panB_2 (Lokiarch_43100).
3) 2-Dehydropantoate <=> (R)-Pantoate. (R)-Pantoate + NADP+ <=> 2-Dehydropantoate + NADPH + H+ (R02472, EC 1.1.1.169). Catalysed by 2-dehydropantoate 2-reductase: panE_1 (Lokiarch_06010), panE_2 (Lokiarch_34320).
4) New starting compound: L-Aspartate <=> beta-Alanine. L-Aspartate <=> beta-Alanine + CO2 (R00489, EC 4.1.1.11). Catalysed by tyrosine decarboxylase / aspartate 1-decarboxylase: mfnA_1 (Lokiarch_04140), mfnA_2 (Lokiarch_53170).
5) (R)-Pantoate + beta-Alanine <=> Pantothenate. Reaction R02473. No gene is listed for this step.

## Ornithine-ammonia cycle (module M00978, partly present)
1) Ammonia <=> L-Glutamine. ATP + L-Glutamate + Ammonia <=> ADP + Orthophosphate + L-Glutamine (R00253, EC 6.3.1.2). Catalysed by glutamine synthetase: glnA (Lokiarch_41520).
2) L-Glutamine <=> Carbamoyl phosphate. 2 ATP + L-Glutamine + HCO3- + H2O <=> 2 ADP + Orthophosphate + L-Glutamate + Carbamoyl phosphate (R00575, EC 6.3.5.5). Catalysed by carbamoyl-phosphate synthase large subunit: carB_1 (Lokiarch_21580), Lokiarch_41410; carbamoyl-phosphate synthase small subunit: carA (Lokiarch_21570).
3) Carbamoyl phosphate <=> L-Citrulline. Carbamoyl phosphate + L-Ornithine <=> Orthophosphate + L-Citrulline (R01398, EC 2.1.3.3). Catalysed by ornithine carbamoyltransferase: argF_1 (Lokiarch_11340).
4) L-Citrulline <=> N-(L-Arginino)succinate. ATP + L-Citrulline + L-Aspartate <=> AMP + Diphosphate + N-(L-Arginino)succinate (R01954, EC 6.3.4.5). Catalysed by argininosuccinate synthase: argG (Lokiarch_44740).
5) N-(L-Arginino)succinate <=> L-Arginine. Reaction R01086. No gene is listed for this step.
6) L-Arginine <=> CO2 + Ammonia. Reaction R13308. No gene is listed for this step.

## Heme biosynthesis, archaea, siroheme => heme (module M00847, partly present)
1) Siroheme <=> 12,18-Didecarboxysiroheme. Siroheme <=> 12,18-Didecarboxysiroheme + 2 CO2 (R12000, EC 4.1.1.111). Catalysed by siroheme decarboxylase: lrpA_2 (Lokiarch_30580).
2) 12,18-Didecarboxysiroheme <=> Fe-coproporphyrin III. Reaction R12001. No gene is listed for this step.
3) Fe-coproporphyrin III <=> Heme. Fe-coproporphyrin III + 2 S-Adenosyl-L-methionine <=> Heme + 2 CO2 + 2 5'-Deoxyadenosine + 2 L-Methionine (R12002, EC 1.3.98.6). Catalysed by AdoMet-dependent heme synthase: albA_7 (Lokiarch_30590).

## Further reactions
- 3-Oxo-OPC8-CoA <=> OPC6-CoA. OPC6-CoA + Acetyl-CoA <=> CoA + 3-Oxo-OPC8-CoA (R07891, EC 2.3.1.16). Catalysed by acetyl-CoA acyltransferase: fadA_1, fadA_2, fadA_3.
- 3-Oxo-OPC6-CoA <=> OPC4-CoA. OPC4-CoA + Acetyl-CoA <=> CoA + 3-Oxo-OPC6-CoA (R07895, EC 2.3.1.16). Catalysed by acetyl-CoA acyltransferase: fadA_1, fadA_2, fadA_3.
- 3-Oxo-OPC4-CoA <=> (+)-7-Isojasmonic acid CoA. (+)-7-Isojasmonic acid CoA + Acetyl-CoA <=> CoA + 3-Oxo-OPC4-CoA (R07899, EC 2.3.1.16). Catalysed by acetyl-CoA acyltransferase: fadA_1, fadA_2, fadA_3.
- 2,3-Dimethyl-5-phytylquinol <=> gamma-Tocopherol (R07502, EC 5.5.1.24). Catalysed by tocopherol cyclase: Lokiarch_32970.
- 2-Methyl-6-phytylquinol <=> delta-Tocopherol (R07503, EC 5.5.1.24). Catalysed by tocopherol cyclase: Lokiarch_32970.
- 6-Geranylgeranyl-2,3-dimethylbenzene-1,4-diol <=> gamma-Tocotrienol. gamma-Tocotrienol <=> 6-Geranylgeranyl-2,3-dimethylbenzene-1,4-diol (R10624, EC 5.5.1.24). Catalysed by tocopherol cyclase: Lokiarch_32970.
- 6-Geranylgeranyl-2-methylbenzene-1,4-diol <=> delta-Tocotrienol. delta-Tocotrienol <=> 6-Geranylgeranyl-2-methylbenzene-1,4-diol (R10623, EC 5.5.1.24). Catalysed by tocopherol cyclase: Lokiarch_32970.
- (5S,6S)-6-Amino-5-hydroxycyclohexa-1,3-diene-1-carboxylate <=> (1R,6S)-6-Amino-5-oxocyclohex-2-ene-1-carboxylate (R09707, EC 5.3.3.17). Catalysed by trans-2,3-dihydro-3-hydroxyanthranilate isomerase: phzF (Lokiarch_48980).
- Pyruvate <=> (S)-2-Acetolactate. (S)-2-Acetolactate + CO2 <=> 2 Pyruvate (R00226, EC 2.2.1.6). Catalysed by acetolactate synthase I/II/III large subunit: ilvB_1 (Lokiarch_26390), ilvB_2 (Lokiarch_26400), ilvI_1 (Lokiarch_26410), ilvI_2 (Lokiarch_35060), ilvB_3 (Lokiarch_35070), ilvB_4 (Lokiarch_35080), ilvI_3 (Lokiarch_50920).
- 2-Oxobutanoate <=> (S)-2-Aceto-2-hydroxybutanoate. Pyruvate + 2-Oxobutanoate <=> (S)-2-Aceto-2-hydroxybutanoate + CO2 (R08648, EC 2.2.1.6). Catalysed by acetolactate synthase I/II/III large subunit: ilvB_1, ilvB_2, ilvI_1, ilvI_2, ilvB_3, ilvB_4, ilvI_3.
- (S)-3-Methyl-2-oxopentanoic acid <=> L-Isoleucine. L-Isoleucine + 2-Oxoglutarate <=> (S)-3-Methyl-2-oxopentanoic acid + L-Glutamate (R02199, EC 2.6.1.42). Catalysed by branched-chain amino acid aminotransferase: ilvK_1, ilvK_2.
- D-Ribulose 1,5-bisphosphate <=> 2-Phosphoglycolate + 3-Phospho-D-glycerate. D-Ribulose 1,5-bisphosphate + Oxygen <=> 3-Phospho-D-glycerate + 2-Phosphoglycolate (R03140, EC 4.1.1.39). Catalysed by ribulose-bisphosphate carboxylase large chain: rbcL (Lokiarch_30170).
- 2-Phosphoglycolate <=> Glycolate. 2-Phosphoglycolate + H2O <=> Glycolate + Orthophosphate (R01334, EC 3.1.3.18). Catalysed by phosphoglycolate phosphatase: ppaX_2 (Lokiarch_18640), gph_4 (Lokiarch_39990), gph_5 (Lokiarch_51710).
- Glyoxylate + L-Glutamate <=> 2-Oxoglutarate + Glycine. Glycine + 2-Oxoglutarate <=> Glyoxylate + L-Glutamate (R00372, EC 2.6.1.-). Catalysed by glyoxylate aminotransferase: alaA_3 (Lokiarch_39030).
- Glycine <=> L-Serine. 5,10-Methylenetetrahydrofolate + Glycine + H2O <=> Tetrahydrofolate + L-Serine (R00945, EC 2.1.2.1). Catalysed by glycine hydroxymethyltransferase: glyA (Lokiarch_01070).
- Hydroxypyruvate <=> D-Glycerate. D-Glycerate + NAD+ <=> Hydroxypyruvate + NADH + H+ (R01388, EC 1.1.1.26). Catalysed by glyoxylate reductase: gyaR_1 (Lokiarch_09480), gyaR_2 (Lokiarch_38310).
- Glycine <=> Ammonia. Glycine + Tetrahydrofolate + NAD+ <=> 5,10-Methylenetetrahydrofolate + Ammonia + CO2 + NADH + H+ (R01221, EC 1.4.1.27). Catalysed by glycine cleavage system P protein (glycine dehydrogenase) subunit 1: gcvPA_2 (Lokiarch_42440); glycine cleavage system P protein (glycine dehydrogenase) subunit 2: gcvPB (Lokiarch_16660); dihydrolipoyl dehydrogenase: pdhD (Lokiarch_37950); glycine cleavage system T protein (aminomethyltransferase): gcvT (Lokiarch_42460); glycine cleavage system H protein: gcvH_1 (Lokiarch_24020), gcvH_2 (Lokiarch_25060), gcvH_3 (Lokiarch_42450).
- FMN <=> FAD. ATP + FMN <=> Diphosphate + FAD (R00161, EC 2.7.7.2). Catalysed by FAD synthetase: ribL (Lokiarch_26650).
- 4-Hydroxy-3-polyprenylbenzoate <=> 2-Polyprenylphenol. 2-Polyprenylphenol + CO2 <=> 4-Hydroxy-3-polyprenylbenzoate (R04985, EC 4.1.1.98). Catalysed by flavin prenyltransferase: bsdB.
- D-Mannose 6-phosphate <=> D-Mannose 1-phosphate (R01818, EC 5.4.2.8). Catalysed by phosphomannomutase / phosphoglucomutase: glmM_2 (Lokiarch_24240).
- D-Mannose 1-phosphate <=> GDP-mannose. GTP + D-Mannose 1-phosphate <=> Diphosphate + GDP-mannose (R00885, EC 2.7.7.13). Catalysed by mannose-1-phosphate guanylyltransferase: glmU_3 (Lokiarch_16270), glmU_6 (Lokiarch_37380).
- Indoleglycerol phosphate <=> Indole. Indoleglycerol phosphate <=> Indole + D-Glyceraldehyde 3-phosphate (R02340, EC 4.2.1.20). Catalysed by tryptophan synthase alpha chain: trpA; tryptophan synthase beta chain: trpB1; tryptophan synthase beta chain: trpB.
- L-Methionine <=> S-Adenosyl-L-methionine. Orthophosphate + Diphosphate + S-Adenosyl-L-methionine <=> ATP + L-Methionine + H2O (R00177, EC 2.5.1.6). Catalysed by S-adenosylmethionine synthetase: mat_2 (Lokiarch_29180).
- Acetyl-CoA + Oxaloacetate <=> Citrate. Citrate + CoA <=> Acetyl-CoA + H2O + Oxaloacetate (R00351, EC 2.3.3.1, 2.3.3.3). Catalysed by citrate synthase: gltA (Lokiarch_32540); citrate (Re)-synthase: leuA_2 (Lokiarch_26360), leuA_4 (Lokiarch_35110).
- Citrate <=> cis-Aconitate. Citrate <=> cis-Aconitate + H2O (R01325, EC 4.2.1.3). Catalysed by aconitate hydratase: dmdA_2 (Lokiarch_31440), acoA (Lokiarch_32530), dmdA_4 (Lokiarch_48190).
- cis-Aconitate <=> Isocitrate. Isocitrate <=> cis-Aconitate + H2O (R01900, EC 4.2.1.3). Catalysed by aconitate hydratase: dmdA_2, acoA, dmdA_4.
- ADP-glucose <=> Amylose. ADP-glucose + Amylose <=> ADP + Amylose (R02421, EC 2.4.1.21). Catalysed by starch synthase: pimB_3 (Lokiarch_16690).
- Amylose <=> Starch (R02110, EC 2.4.1.18). Catalysed by 1,4-alpha-glucan branching enzyme: Lokiarch_16310, Lokiarch_16360, Lokiarch_38800.
- D-Glucose 1-phosphate <=> dTDP-glucose. dTTP + D-Glucose 1-phosphate <=> Diphosphate + dTDP-glucose (R02328, EC 2.7.7.24). Catalysed by glucose-1-phosphate thymidylyltransferase: glmU_2 (Lokiarch_10480), glmU_4 (Lokiarch_26490); UDP-N-acetylglucosamine diphosphorylase / glucose-1-phosphate thymidylyltransferase / UDP-N-acetylgalactosamine diphosphorylase / glucosamine-1-phosphate N-acetyltransferase / galactosamine-1-phosphate N-acetyltransferase: glmU_1 (Lokiarch_02940), glmU_5 (Lokiarch_26580).
- Chorismate <=> Prephenate (R01715, EC 5.4.99.5). Catalysed by chorismate mutase / prephenate dehydratase: pheA_1 (Lokiarch_02150), pheA_2 (Lokiarch_18600).
- Prephenate <=> Phenylpyruvate. Prephenate <=> Phenylpyruvate + H2O + CO2 (R01373, EC 4.2.1.51). Catalysed by chorismate mutase / prephenate dehydratase: pheA_1, pheA_2.
- Phenylpyruvate <=> L-Phenylalanine. L-Phenylalanine + 2-Oxoglutarate <=> Phenylpyruvate + L-Glutamate (R00694, EC 2.6.1.1, 2.6.1.9). Catalysed by aspartate aminotransferase: Lokiarch_25260, Lokiarch_32140; histidinol-phosphate aminotransferase: hisC_1, hisC_3.
